Arginine and proline metabolism in Butyricicoccus sp. N54.MGS-46
Subsystem of 1828556.0 (lanl/friendlyNets), a genome-scale metabolic model of Butyricicoccus sp. N54.MGS-46. It holds 19 reactions and 19 genes.
The model file names no subsystems; reactions are grouped by the subsystem or pathway that their identifiers have in BiGG, VMH, KEGG or MetaCyc, so a group may be only a fragment of its pathway.

1. N2-Acetyl-L-ornithine:2-oxoglutarate aminotransferase (rxn01637_c0), EC 2.6.1.11
   2-Oxoglutarate + N-Acetylornithine <-> 2-Acetamido-5-oxopentanoate + L-Glutamate  (cytosol)
   Genes: WP_270477865.1

2. ATP:L-glutamate 5-phosphotransferase (rxn00179_c0), EC 2.7.2.11
   L-Glutamate + ATP -> L-Glutamyl 5-phosphate + ADP  (cytosol)
   Genes: WP_270477383.1

3. L-glutamate-5-semialdehyde:NADP+ 5-oxidoreductase (phosphorylating) (rxn02373_c0), EC 1.2.1.41
   NADPH + H+ + L-Glutamyl 5-phosphate -> L-Glutamate5-semialdehyde + NADP + Phosphate  (cytosol)
   Genes: WP_270477385.1

4. L-glutamate 5-semialdehyde dehydratase (spontaneous) (rxn02374_c0)
   L-Glutamate5-semialdehyde -> H2O + H+ + 1-Pyrroline-5-carboxylate  (cytosol)

5. L-Proline:NADP+ 5-oxidoreductase (rxn00931_c0), EC 1.5.1.2
   NADP + L-Proline <-> 1-Pyrroline-5-carboxylate + NADPH + 2 H+  (cytosol)
   Genes: WP_118646654.1

6. L-Proline:NAD+ 5-oxidoreductase (rxn00929_c0), EC 1.5.1.2
   NAD + L-Proline <-> NADH + 2 H+ + 1-Pyrroline-5-carboxylate  (cytosol)
   Genes: WP_118646654.1

7. Acetyl-CoA:L-glutamate N-acetyltransferase (rxn00192_c0), EC 2.3.1.1
   Acetyl-CoA + L-Glutamate -> N-Acetyl-L-glutamate + CoA + H+  (cytosol)
   Genes: WP_270477867.1 or WP_118478238.1 or WP_270478795.1

8. N2-Acetyl-L-ornithine:L-glutamate N-acetyltransferase (rxn01636_c0), EC 2.3.1.35
   N-Acetylornithine + L-Glutamate <-> Ornithine + N-Acetyl-L-glutamate  (cytosol)
   Genes: WP_270477867.1

9. N2-Acetyl-L-ornithine amidohydrolase (rxn00469_c0), EC 3.5.1.14, 3.5.1.16
   H2O + N-Acetylornithine <-> Acetate + Ornithine  (cytosol)
   Genes: WP_118480959.1 or WP_270477346.1

10. N-acetyl-L-citrulline amidohydrolase (rxn15972_c0), EC 3.5.1.16
   N-Acetyl-L-citrulline + H2O <-> Acetate + Citrulline  (cytosol)
   Genes: WP_118480959.1 or WP_270477346.1

11. Carbamoyl-phosphate:L-ornithine carbamoyltransferase (rxn01019_c0), EC 2.1.3.3
   Ornithine + Carbamoylphosphate -> Phosphate + H+ + Citrulline  (cytosol)
   Genes: WP_118480132.1

12. ATP:N-acetyl-L-glutamate 5-phosphotransferase (rxn01917_c0), EC 2.7.2.8
   ATP + N-Acetyl-L-glutamate <-> n-acetylglutamyl-phosphate + ADP  (cytosol)
   Genes: WP_118729825.1

13. N-acetyl-L-glutamate-5-semialdehyde:NADP+ 5-oxidoreductase (phosphrylating) (rxn02465_c0), EC 1.2.1.38
   NADPH + H+ + n-acetylglutamyl-phosphate -> NADP + Phosphate + 2-Acetamido-5-oxopentanoate  (cytosol)
   Genes: WP_118480140.1

14. 4-Guanidinobutanamide amidohydrolase (rxn02275_c0), EC 3.5.1.4
   4-Guanidinobutanamide + H2O -> 4-Guanidinobutanoate + NH3  (cytosol)
   Genes: WP_270477334.1

15. L-arginine carboxy-lyase (agmatine-forming) (rxn00405_c0), EC 4.1.1.19
   L-Arginine + H+ -> Agmatine + CO2  (cytosol)
   Genes: WP_117491390.1

16. Agmatine iminohydrolase (rxn01029_c0), EC 3.5.3.12
   H2O + Agmatine -> NH3 + N-Carbamoylputrescine  (cytosol)
   Genes: WP_270479084.1

17. N-Carbamoylputrescine amidohydrolase (rxn00853_c0), EC 3.5.1.53
   N-Carbamoylputrescine + H2O + 2 H+ -> CO2 + NH3 + Putrescine  (cytosol)
   Genes: WP_270478340.1 or WP_117491513.1

18. carboxyspermidine:NADP+ oxidoreductase (rxn15947_c0), EC 1.5.1.-, 1.5.1.43
   NADPH + H+ + Putrescine + L-Aspartate4-semialdehyde <-> H2O + NADP + (2S)-2-amino-5-[(3-aminopropyl)amino]pentanoate  (cytosol)
   Genes: WP_118361766.1

19. carboxyspermidine carboxy-lyase (spermidine-forming) (rxn15949_c0), EC 4.1.1.-, 4.1.1.96
   (2S)-2-amino-5-[(3-aminopropyl)amino]pentanoate + H+ -> CO2 + Spermidine  (cytosol)
   Genes: WP_118667948.1